Glycerophospholipid metabolism in Helicobacter pylori (strain Lithuania75)
Subsystem of Path2Models BMID000000142168, a genome-scale metabolic model of Helicobacter pylori (strain Lithuania75). It holds 19 reactions and 12 genes.
The model assigns no subsystems; reactions are grouped by the KEGG pathway of their KEGG reaction, so a group may be only a fragment of its pathway. Arrows are two-way because the pipeline did not curate directions.

- H(+) + CMP + 3-sn-phosphatidyl-L-serine <-> a CDP-diacylglycerol + L-serine in the intracellular. CDP-diacylglycerol:L-serine 3-phosphatidyltransferase (EC 2.7.8.8), encoded by HPLT_01945.
- H(+) + diphosphate(3-) + a CDP-diacylglycerol <-> H(+) + a 1,2-diacylglycerol-3-phosphate + CTP(3-) in the intracellular. CTP:phosphatidate cytidyltransferase (EC 2.7.7.41), encoded by HPLT_01125.
- a 1,2-diacylglycerol-3-phosphate + CoA <-> 1-acyl-sn-glycerol 3-phosphate + acyl-CoA in the intracellular. acyl-CoA:1-acyl-sn-glycerol-3-phosphate 2-O-acyltransferase (EC 2.3.1.51), encoded by HPLT_06765.
- CoA + 1-acyl-sn-glycerol 3-phosphate <-> acyl-CoA + sn-glycerol 3-phosphate(2-) in the intracellular. acyl-CoA:sn-glycerol-3-phosphate 1-O-acyltransferase (EC 2.3.1.15), encoded by HPLT_01050 or HPLT_07520.
- H(+) + NADH(2-) + glycerone phosphate <-> sn-glycerol 3-phosphate(2-) + NAD(+) in the intracellular. sn-Glycerol-3-phosphate:NAD+ 2-oxidoreductase (EC 1.1.1.261, 1.1.1.8, 1.1.1.94), encoded by HPLT_04895.
- H(+) + NADPH + glycerone phosphate <-> NADP(+) + sn-glycerol 3-phosphate(2-) in the intracellular. sn-Glycerol-3-phosphate:NADP+ 2-oxidoreductase (EC 1.1.1.261, 1.1.1.94), encoded by HPLT_04895.
- H2O + 3-(3-sn-phosphatidyl)-sn-glycerol 1-phosphate <-> sn-glycerol 3-phosphate(2-) + phosphate in the intracellular. Phosphatidylglycerophosphate phosphohydrolase (EC 3.1.3.27), encoded by HPLT_03700.
- H(+) + CMP + 3-(3-sn-phosphatidyl)-sn-glycerol 1-phosphate <-> a CDP-diacylglycerol + sn-glycerol 3-phosphate(2-) in the intracellular. CDP-diacylglycerol:sn-glycerol-3-phosphate 3-phosphatidyltransferase (EC 2.7.8.5), encoded by HPLT_02215.
- H2O + a CDP-diacylglycerol <-> 2 H(+) + a 1,2-diacylglycerol-3-phosphate + CMP in the intracellular. CDP-diacylglycerol phosphatidylhydrolase (EC 3.6.1.26), encoded by HPLT_04410.
- H(+) + a 1,2-diacylglycerol-3-phosphate + ADP <-> ATP + 1,2-diacyl-sn-glycerol in the intracellular. ATP:1,2-diacylglycerol 3-phosphotransferase (EC 2.7.1.107), encoded by HPLT_03495.
- 1,2-diacyl-sn-glycerol + phosphate <-> a 1,2-diacylglycerol-3-phosphate + H2O in the intracellular. 1,2-diacyl-sn-glycerol 3-phosphate phosphohydrolase (EC 3.1.3.4, 3.1.3.81), encoded by HPLT_03495.
- H(+) + a 1,2-diacylglycerol-3-phosphate + CDP <-> 1,2-diacyl-sn-glycerol + CTP(3-) in the intracellular. CTP:1,2-diacyl-sn-glycerol 3-phosphotransferase (EC 2.7.1.174), encoded by HPLT_03495.
- ethanolamine + 3-sn-phosphatidyl-L-serine <-> sn-glycero-3-phosphoethanolamine zwitterion + L-serine in the intracellular. L-1-phosphatidylethanolamine:L-serine phosphatidyltransferase (EC 2.7.8.29), encoded by HPLT_06815.
- H2O + sn-glycero-3-phosphoethanolamine zwitterion <-> H(+) + fatty acid anion + 1-acyl-sn-glycero-3-phosphoethanolamine in the intracellular. Phosphatidylethanolamine 2-acylhydrolase (EC 3.1.1.4), encoded by HPLT_02470.
- H(+) + 2-acylglycerophosphocholine + fatty acid anion <-> H(+) + a 1,2-diacyl-sn-glycero-3-phosphocholine + H2O in the intracellular. Phosphatidylcholine 1-acylhydrolase (EC 3.1.1.32), encoded by HPLT_02470.
- H(+) + fatty acid anion + 1-acylglycerophosphocholine <-> H(+) + a 1,2-diacyl-sn-glycero-3-phosphocholine + H2O in the intracellular. Phosphatidylcholine 2-acylhydrolase (EC 3.1.1.4), encoded by HPLT_02470.
- H2O + 3-sn-phosphatidyl-L-serine <-> 2-acyl-sn-glycero-3-phosphoserine + fatty acid anion in the intracellular. Phosphatidylserine 1-acylhydrolase (EC 3.1.1.32), encoded by HPLT_02470.
- H2O + sn-glycero-3-phosphoethanolamine zwitterion <-> H(+) + fatty acid anion + 2-acyl-sn-glycero-3-phosphoethanolamine in the intracellular. Phosphatidylethanolamine 1-acylhydrolase (EC 3.1.1.32), encoded by HPLT_02470.
- H(+) + 3-sn-phosphatidyl-L-serine <-> CO(2) + sn-glycero-3-phosphoethanolamine zwitterion in the intracellular. Phsophatidyl-L-serine carboxy-lyase (EC 4.1.1.65), encoded by HPLT_06815.

Genes: HPLT_01945, HPLT_06765, HPLT_01050, HPLT_07520, HPLT_03495, HPLT_02470, HPLT_04895, HPLT_03700, HPLT_01125, HPLT_06815, HPLT_04410, HPLT_02215